One subsystem of 1432052.3 (emmamglass/ProbioticsAndWomensHealth), a genome-scale metabolic model of Eisenbergiella tayi: 8 reactions and 13 genes.
The model file names no subsystems; reactions are grouped by the subsystem or pathway that their identifiers have in BiGG, VMH, KEGG or MetaCyc, so a group may be only a fragment of its pathway.
Identifiers like ccau:EG346_16240 are KEGG genes, often of other species, which seem to stand in for this genome's matching genes.

1. primary_alcohol:NAD+ oxidoreductase, EC 1.1.1.1, 1.1.1.71
   1-Alcohol + NAD ⇌ NADH + H+ + RCHO  (cytosol)
   Genes: ccau:EG346_16240 or rrs:RoseRS_3921 or fsu:Fisuc_1458 or bfr:BF1290 or toc:Toce_0214 or rle:pRL100135

2. Aldehyde:NAD+ oxidoreductase, EC 1.2.1.3, 1.2.1.5
   H2O + NAD + RCHO ⇌ Fatty acid + NADH + 2 H+  (cytosol)
   Genes: blau:DQQ01_10875

3. Acetyl-Coa C-Acyltransferase, Putative / 3-Ketoacyl-Coa Thiolase, Putative, EC 2.3.1.9
   2 Acetyl-CoA ⇌ Acetoacetyl-CoA + CoA  (cytosol)
   Genes: bhu:bhn_I2215 or bprs:CK3_18910

4. Butanoyl-CoA:oxygen 2-oxidoreductase, EC 1.3.3.6, 1.3.8.1, 1.3.99.-
   FAD + Butyryl-CoA ⇌ Crotonyl-CoA + FADH2  (cytosol)
   Genes: boz:DBV39_08730 or fnu:FN1424 or cso:CLS_36820

5. Probable Enoyl-Coa Hydratase/Isomerase, EC 4.2.1.-, 4.2.1.17, 4.2.1.55
   H2O + Crotonyl-CoA ⇌ (S)-3-Hydroxybutyryl-CoA  (cytosol)
   Genes: bhp:BHAMNSH16_12650

6. Lauroyl-CoA:(acceptor) 2,3-oxidoreductase, EC 1.3.3.6, 1.3.99.-, 1.3.99.13
   (2E)-Dodecenoyl-CoA + FADH2 → Lauroyl-CoA + FAD  (cytosol)
   Genes: boz:DBV39_08730

7. Octanoyl-CoA:oxygen 2-oxidoreductase, EC 1.3.3.6, 1.3.99.-, 1.3.99.13
   (2E)-Octenoyl-CoA + FADH2 → Octanoyl-CoA + FAD  (cytosol)
   Genes: boz:DBV39_08730

8. Decanoyl-CoA:(acceptor) 2,3-oxidoreductase, EC 1.3.3.6, 1.3.99.-, 1.3.99.13
   (2E)-Decenoyl-CoA + FADH2 → Decanoyl-CoA + FAD  (cytosol)
   Genes: boz:DBV39_08730

Subsystem: Fatty Acid Degradation